Pentose phosphate pathway in an organism or community that the file does not name
Subsystem of JX_bin_12_pep (JianfengLiu1/Biohydrogen_GEMs_iMeta), a genome-scale metabolic model of an organism or community that the file does not name. It holds 9 reactions and 7 genes.
The model file names no subsystems; reactions are grouped by the subsystem or pathway that their identifiers have in BiGG, VMH, KEGG or MetaCyc, so a group may be only a fragment of its pathway.

reaction | equation | compartment | EC | gene rule | PMID
PPM2_2 | 2-deoxy-alpha-D-ribose 1-phosphate → 2-Deoxy-D-ribose 5-phosphate + 2 H+ | cytosol | - | JX_bin_12_GM000881 | -
RPI: Ribose-5-phosphate isomerase | Alpha-D-Ribose 5-phosphate ⇌ D-Ribulose 5-phosphate | cytosol | 5.3.1.6 | JX_bin_12_GM001569 | -
RPE: Ribulose 5-phosphate 3-epimerase | D-Ribulose 5-phosphate ⇌ D-Xylulose 5-phosphate | cytosol | 5.1.3.1 | JX_bin_12_GM000558 | -
TKT1: Transketolase | Alpha-D-Ribose 5-phosphate + D-Xylulose 5-phosphate ⇌ Glyceraldehyde 3-phosphate + Sedoheptulose 7-phosphate | cytosol | 2.2.1.1 | JX_bin_12_GM000274 | -
TALA: Transaldolase | Glyceraldehyde 3-phosphate + Sedoheptulose 7-phosphate ⇌ D-Erythrose 4-phosphate + D-Fructose 6-phosphate | cytosol | 2.2.1.2 | JX_bin_12_GM001587 | -
FBA3: Sedoheptulose 1,7-bisphosphate D-glyceraldehyde-3-phosphate-lyase | Sedoheptulose 1,7-bisphosphate ⇌ Dihydroxyacetone phosphate + D-Erythrose 4-phosphate | cytosol | 4.1.2.13 | JX_bin_12_GM001588 | -
TKT2: Transketolase | D-Erythrose 4-phosphate + D-Xylulose 5-phosphate ⇌ D-Fructose 6-phosphate + Glyceraldehyde 3-phosphate | cytosol | 2.2.1.1 | JX_bin_12_GM000274 | -
PFK_3: Phosphofructokinase (s7p) | ATP + Sedoheptulose 7-phosphate → ADP + H+ + Sedoheptulose 1,7-bisphosphate | cytosol | 2.7.1.11 | JX_bin_12_GM001107 | -
GND: Phosphogluconate dehydrogenase | 6-Phospho-D-gluconate + NADP+ → CO2 + NADPH + D-Ribulose 5-phosphate | cytosol | 1.1.1.351, 1.1.1.44 | - | -